Fructose and mannose metabolism in Odoribacter splanchnicus (metagenomic species pangenome msp_0062)
Subsystem of Gut microbiome atlas model msp_0062, a genome-scale metabolic model of Odoribacter splanchnicus (metagenomic species pangenome msp_0062). It holds 11 reactions.
The model file names no subsystems; reactions are grouped by the subsystem or pathway that their identifiers have in BiGG, VMH, KEGG or MetaCyc, so a group may be only a fragment of its pathway.

1. alpha-D-Glucose:NADP+ 1-oxidoreductase, EC 1.1.1.21
   NADPH + D-Glucose + H+ → NADP + Sorbitol  (cytosol)

2. D-Glucitol:NAD+ 2-oxidoreductase, EC 1.1.1.14, 1.1.1.15
   NAD + Sorbitol ⇌ NADH + H+ + D-Fructose  (cytosol)

3. Protein-N(pai)-phosphohistidine:sugar N(pai)-phosphotransferase, EC 2.7.1.69
   H+ + D-Fructose + Protein N-pros-phosphohistidine → D-fructose-1-phosphate + Protein histidine  (cytosol)

4. D-Fructose 1-phosphate D-glyceraldehyde-3-phosphate-lyase, EC 4.1.2.13
   D-fructose-1-phosphate → Glycerone-phosphate + D-Glyceraldehyde  (cytosol)

5. L-Fuculose-1-phosphate lactaldehyde-lyase, EC 4.1.2.17
   L-Fuculose1-phosphate ⇌ Glycerone-phosphate + L-Lactaldehyde  (cytosol)

6. Protein-N(pai)-phosphohistidine:sugar N(pai)-phosphotransferase, EC 2.7.1.69
   H+ + Sorbitol + Protein N-pros-phosphohistidine → Sorbitol 6-phosphate + Protein histidine  (cytosol)

7. D-sorbitol-6-phosphate:NAD 2-oxidoreductase, EC 1.1.1.140
   NAD + Sorbitol 6-phosphate ⇌ NADH + H+ + D-fructose-6-phosphate  (cytosol)

8. GDP-L-fucose:NADP+ 4-oxidoreductase (3,5-epimerizing), EC 1.1.1.271
   NADPH + H+ + GDP-4-dehydro-D-rhamnose → NADP + GDP-L-fucose  (cytosol)

9. Protein-N(pai)-phosphohistidine:sugar N(pai)-phosphotransferase, EC 2.7.1.69
   H+ + D-Mannose + Protein N-pros-phosphohistidine → D-mannose-6-phosphate + Protein histidine  (cytosol)

10. D-Mannose 6-phosphate 1,6-phosphomutase, EC 5.4.2.8
   D-mannose-6-phosphate ⇌ D-Mannose1-phosphate  (cytosol)

11. GTP:alpha-D-mannose-1-phosphate guanylyltransferase, EC 2.7.7.13
   GTP + D-Mannose1-phosphate ⇌ PPi + GDP-mannose  (cytosol)